# De Novo Triacylglycerol Biosynthesis TG(14:1(9Z)/20:5(5Z,8Z,11Z,14Z,17Z)/18:1(11Z)) (SMP0021122, PW021997)

Organism: Homo sapiens
Category: Metabolite Pathway / Metabolic

## Summary
A triglyceride (TG, triacylglycerol, TAG, or triacylglyceride) is an ester derived from glycerol and three fatty acids. Triglycerides are the main constituents of body fat in humans and other animals, as well as vegetable fat. They are also present in the blood to enable the bidirectional transference of adipose fat and blood glucose from the liver, and are a major component of human skin oils. (Wikipedia) De novo biosynthesis of triglycerides is also known as the phosphatidic acid pathway, and it is mainly associated with the liver and adipose tissue. All membrane-localized enzymes are coloured dark green in the image. First, dihydroxyacetone phosphate (or glycerone phosphate) from glycolysis is used by the cytosolic enzyme glycerol-3-phosphate dehydrogenase [NAD(+)] to synthesize sn-glycerol 3-phosphate. Second, the mitochondrial outer membrane enzyme glycerol-3-phosphate acyltransferase esterifies an acyl-group to the sn-1 position of sn-glycerol 3-phosphate to form 1-acyl-sn-glycerol 3-phosphate (lysophosphatidic acid or LPA). The next three steps are localized to the endoplasmic reticulum membrane. The enzyme 1-acyl-sn-glycerol-3-phosphate acyltransferase converts LPA into phosphatidic acid (1,2-diacyl-sn-glycerol 3-phosphate) by esterifying an acyl-group to the sn-2 position of the glycerol backbone. Next, magnesium-dependent phosphatidate phosphatase catalyzes the conversion of phosphatidic acid into diacylglycerol. Last, the enzyme diacylglycerol O-acyltransferase synthesizes triacylglycerol from diacylglycerol and a fatty acyl-CoA.

## Proteins
Glycerol-3-phosphate acyltransferase 1, mitochondrial (GPAM, Q9HCL2); Glycerol-3-phosphate dehydrogenase [NAD(+)], cytoplasmic (GPD1, P21695); 1-acyl-sn-glycerol-3-phosphate acyltransferase alpha (AGPAT1, Q99943); Diacylglycerol O-acyltransferase 1 (DGAT1, O75907); Phosphatidate phosphatase LPIN1 (LPIN1, Q14693)

## Metabolites
Coenzyme A; DG(14:1(9Z)/20:5(5Z,8Z,11Z,14Z,17Z)/0:0); Dihydroxyacetone phosphate; Eicosapentaenoyl-CoA; Glycerol 3-phosphate; Hydrogen Ion; LPA(14:1(9Z)/0:0); Myristoleoyl-CoA; NAD; NADH; PA(14:1(9Z)/20:5(5Z,8Z,11Z,14Z,17Z)); Phosphate; TG(14:1(9Z)/20:5(5Z,8Z,11Z,14Z,17Z)/18:1(11Z)); Water; cis-Vaccenoyl-CoA

## Reactions
1. NADH + Dihydroxyacetone phosphate + Hydrogen Ion => NAD + Glycerol 3-phosphate; catalyst: Glycerol-3-phosphate dehydrogenase [NAD(+)], cytoplasmic (GPD1)
2. Myristoleoyl-CoA + Glycerol 3-phosphate => Coenzyme A + LPA(14:1(9Z)/0:0); catalyst: Glycerol-3-phosphate acyltransferase 1, mitochondrial (GPAM)
3. Eicosapentaenoyl-CoA + LPA(14:1(9Z)/0:0) => Coenzyme A + PA(14:1(9Z)/20:5(5Z,8Z,11Z,14Z,17Z)); catalyst: 1-acyl-sn-glycerol-3-phosphate acyltransferase alpha (AGPAT1)
4. PA(14:1(9Z)/20:5(5Z,8Z,11Z,14Z,17Z)) + Water => Phosphate + DG(14:1(9Z)/20:5(5Z,8Z,11Z,14Z,17Z)/0:0); catalyst: Phosphatidate phosphatase LPIN1 (LPIN1)
5. DG(14:1(9Z)/20:5(5Z,8Z,11Z,14Z,17Z)/0:0) + cis-Vaccenoyl-CoA => Coenzyme A + TG(14:1(9Z)/20:5(5Z,8Z,11Z,14Z,17Z)/18:1(11Z)); catalyst: Diacylglycerol O-acyltransferase 1 (DGAT1)

## Linked pathways
Glycolysis via Dihydroxyacetone phosphate

## References
PMID 18238778, PMID 21873652, PMID 16214399, PMID 8944226, PMID 24549054, PMID 7772607, PMID 14702039, PMID 17974005